succinate to plastoquinol oxidase in an organism or community that the file does not name
Subsystem of L_lactis_NZ9000 (DriesClose/Validation-PaRMMoSaHN), a genome-scale metabolic model of an organism or community that the file does not name. It holds 6 reactions and 1 gene.

1. fumarate reductase (rxn08527_c0), EC 1.3.5.1
   Fumarate + Menaquinol 8 -> Succinate + Menaquinone 8  (cytosol)
   Genes: KDHFCO_02040

2. fumarate reductase complex (i.e. FRD, involved in anaerobic respiration, repressed in aerobic respiration) (rxn09272_c0), EC 1.3.5.1
   Succinate + Ubiquinone-8 -> Fumarate + Ubiquinol-8  (cytosol)

3. fumarate reductase (rxn08528_c0), EC 1.3.5.1
   Fumarate + 2-Demethylmenaquinol 8 -> Succinate + 2-Demethylmenaquinone 8  (cytosol)
   Genes: KDHFCO_02040

4. Succinic dehydrogenase (rxn09417_c0), EC 1.3.5.1
   Succinate + Ubiquinone-6 -> Fumarate + Ubiquinol-6  (cytosol)

5. succinate dehydrogenase (menaquinol 7:0 proton) (rxn13706_c0), EC 1.3.5.1
   Fumarate [cytosol] + mql7 [extracellular space] <-> Succinate [cytosol] + Menaquinone 7 [extracellular space]
   Genes: KDHFCO_02040

6. succinate dehydrogenase (methylmenaquinol 7: 0proton) (rxn13707_c0), EC 1.3.5.1
   Fumarate [cytosol] + methymenaquinol 7 [extracellular space] -> Succinate [cytosol] + methylmenaquinone 7 [extracellular space]
   Genes: KDHFCO_02040